AGORA2 Salmonella enterica subsp enterica serovar Enteritidis str SE8a: Pyrimidine catabolism
Organism: Salmonella enterica subsp enterica serovar Enteritidis str SE8a
16 reactions and 20 genes.

1. ATP:2-deoxy-5-hydroxymethylcytidine-5-diphosphate phosphotransferase (2DOHMC5DPT)
   2-Deoxy-5-hydroxymethylcytidine-5-diphosphate + ATP ⇌ 2-Deoxy-5-hydroxymethylcytidine-5-triphosphate + ADP  (cytosol)
   Genes: WP_000963846.1

2. Cytosine Deaminase (CSND), EC 3.5.4.1
   cytosine + H2O + H+ → Ammonium + uracil  (cytosol)
   Genes: SEE8A_RS42320 or WP_001180689.1

3. Pyrimidine-Nucleoside Phosphorylase (Uracil) (PYNP2r), EC 2.4.2.2, 2.4.2.3
   phosphate + Uridine ⇌ alpha-D-Ribose 1-phosphate + uracil  (cytosol)
   Genes: WP_000045169.1 or SEE8A_RS41315

4. dCTP aminohydrolase (dUMP-forming) (DCTPAH)
   dCTP + 2 H2O → dUMP + Ammonium + Diphosphate  (cytosol)
   Genes: SEE8A_RS27985 or WP_000553526.1

5. 5-Nucleotidase (dUMP) (NTD1), EC 3.1.3.5, 3.1.3.89
   dUMP + H2O → Deoxyuridine + phosphate  (cytosol)
   Genes: (SEE8A_RS29095 or SEE8A_RS34505 or SEE8A_RS39715) or SEE8A_RS38485

6. Dihydropyrimidinase (5, 6-Dihydrouracil) (DHPM1), EC 3.5.2.2
   5,6-dihydrouracil + H2O → N-carbamoyl-beta-alaninate + H+  (cytosol)
   Genes: SEE8A_RS32655

7. Dihydropyrimidinase (Dihydrothymine) (DHPM2), EC 3.5.2.2
   5,6-dihydrothymine + H2O → 3-Ureidoisobutyrate + H+  (cytosol)
   Genes: SEE8A_RS32655

8. DUTP Diphosphatase (DUTPDP), EC 3.6.1.-, 3.6.1.23, 3.6.1.9
   dUTP + H2O → dUMP + H+ + Diphosphate  (cytosol)
   Genes: (SEE8A_RS43470 or WP_000976078.1) or (SEE8A_RS33850 or WP_001281933.1 or WP_001520197.1)

9. 5-Methylcytosine aminohydrolase (MCSNAH1r), EC 3.5.4.1
   5-Methylcytosine + H2O + H+ → Ammonium + Thymine  (cytosol)
   Genes: SEE8A_RS42320 or WP_001180689.1

10. Thymidine Phosphorylase (TMDPP), EC 2.4.2.2, 2.4.2.4
   phosphate + Thymidine ⇌ 2-Deoxy-D-ribose 1-phosphate + Thymine  (cytosol)
   Genes: SEE8A_RS40495 or WP_000477838.1

11. 5-Nucleotidase (UMP) (NTD2), EC 3.1.3.5
   H2O + UMP → phosphate + Uridine  (cytosol)
   Genes: SEE8A_RS29095 or SEE8A_RS34505 or SEE8A_RS39715

12. 5-Nucleotidase (dCMP) (NTD3), EC 3.1.3.5, 3.1.3.89
   dCMP + H2O → Deoxycytidine + phosphate  (cytosol)
   Genes: SEE8A_RS29095 or SEE8A_RS34505 or SEE8A_RS39715

13. Deoxycytidine Deaminase (DCYTD), EC 3.5.4.5
   Deoxycytidine + H2O + H+ → Deoxyuridine + Ammonium  (cytosol)
   Genes: (WP_000553526.1 or SEE8A_RS27985) or SEE8A_RS39945

14. 5-Nucleotidase (CMP) (NTD4), EC 3.1.3.5, 3.1.3.91
   CMP + H2O → Cytidine + phosphate  (cytosol)
   Genes: SEE8A_RS39715 or SEE8A_RS34505 or SEE8A_RS29095

15. Cytidine Deaminase (CYTD), EC 3.5.4.5
   Cytidine + H2O + H+ → Ammonium + Uridine  (cytosol)
   Genes: (SEE8A_RS27985 or WP_000553526.1) or SEE8A_RS39945

16. 5-Nucleotidase (dTMP) (NTD5), EC 3.1.3.35, 3.1.3.5, 3.1.3.89
   dTMP + H2O → phosphate + Thymidine  (cytosol)
   Genes: SEE8A_RS39715 or SEE8A_RS29095 or SEE8A_RS34505

Genes: WP_000963846.1, SEE8A_RS42320, WP_001180689.1, SEE8A_RS27985, WP_000553526.1, SEE8A_RS39945, SEE8A_RS32655, SEE8A_RS43470, WP_000976078.1, SEE8A_RS33850, WP_001281933.1, WP_001520197.1, SEE8A_RS29095, SEE8A_RS34505, SEE8A_RS39715, SEE8A_RS38485, WP_000045169.1, SEE8A_RS41315, SEE8A_RS40495, WP_000477838.1